One subsystem of soybeangeorge (diCenzo-Lab/011_2023_Soybean_FBA), a genome-scale metabolic model of an organism or community that the file does not name: 4 reactions and 1 gene.
The model file names no subsystems; reactions are grouped by the subsystem or pathway that their identifiers have in BiGG, VMH, KEGG or MetaCyc, so a group may be only a fragment of its pathway.

1. 5-epiaristolochene 1-hydroxylase
   H+ + NADPH + oxygen + (+)-5-epi-aristolochene -> NADP+ + H2O + 3-deoxy-capsidiol  (cytosol)
   Genes: GN7V-43731

2. 3-deoxycapsidiol 3-hydroxylase
   H+ + NADPH + oxygen + 3-deoxy-capsidiol -> NADP+ + H2O + capsidiol  (cytosol)
   Genes: GN7V-43731

3. 5-epi-aristolochene 3-hydroxylase
   H+ + NADPH + oxygen + (+)-5-epi-aristolochene -> NADP+ + H2O + 1-deoxy-capsidiol  (cytosol)
   Genes: GN7V-43731

4. 1-deoxycapsidiol 1-hydroxylase
   H+ + NADPH + oxygen + 1-deoxy-capsidiol -> NADP+ + H2O + capsidiol  (cytosol)
   Genes: GN7V-43731

Subsystem: capsidiol biosynthesis